Tryptophan metabolism in Staphylococcus aureus subsp aureus 21342
Subsystem of AGORA2 Staphylococcus aureus subsp aureus 21342, a genome-scale metabolic model of Staphylococcus aureus subsp aureus 21342, version 2.01. It holds 9 reactions and 14 genes.

1. Acetyl Coenzyme A C-Acetyltransferase, EC 2.3.1.9
   2 Acetyl-CoA <-> Acetoacetyl-CoA + CoA  (cytosol)
   Genes: (SA21342_RS15520 or SA21342_RS14585 or SA21342_RS17580) or (SA21342_RS17580 or SA21342_RS15520)

2. anthranilate synthase, EC 4.1.3.27
   chorismate + L-glutamine -> anthranilate + L-glutamate + H+ + Pyruvate  (cytosol)
   Genes: 904772.3.1709_1.peg or 904772.3.1710_2.peg

3. anthranilate phosphoribosyltransferase, EC 2.4.2.18
   anthranilate + 5-Phospho-alpha-D-ribose 1-diphosphate -> Diphosphate + N-(5-Phospho-D-ribosyl)anthranilate  (cytosol)
   Genes: 904772.3.1711_5.peg

4. phosphoribosylanthranilate isomerase, EC 5.3.1.24
   N-(5-Phospho-D-ribosyl)anthranilate <-> 1-(2-Carboxyphenylamino)-1-deoxy-D-ribulose 5-phosphate  (cytosol)
   Genes: 904772.3.1713_6.peg

5. indole-3-glycerol-phosphate synthase, EC 4.1.1.48
   1-(2-Carboxyphenylamino)-1-deoxy-D-ribulose 5-phosphate + H+ -> C-(3-Indolyl)-glycerol 3-phosphate + CO2 + H2O  (cytosol)
   Genes: 904772.3.1712_9.peg

6. tryptophan synthase (indoleglycerol phosphate), EC 4.2.1.20
   C-(3-Indolyl)-glycerol 3-phosphate + L-serine -> Glyceraldehyde 3-phosphate + H2O + L-tryptophan  (cytosol)
   Genes: 904772.3.1714_11.peg or 904772.3.1715_10.peg

7. (1S,2R)-1-C-(indol-3-yl)glycerol 3-phosphate, EC 4.2.1.20
   C-(3-Indolyl)-glycerol 3-phosphate <-> Glyceraldehyde 3-phosphate + Indole  (cytosol)
   Genes: SA21342_RS12755 and SA21342_RS12760

8. tryptophan synthase (indole), EC 4.2.1.122, 4.2.1.20
   Indole + L-serine -> H2O + L-tryptophan  (cytosol)
   Genes: SA21342_RS12755 and SA21342_RS12760

9. anthranilate synthase 2, EC 4.1.3.27
   chorismate + Ammonium -> anthranilate + H2O + H+ + Pyruvate  (cytosol)
   Genes: SA21342_RS12730 and SA21342_RS12735